Drug metabolism - other enzymes in Gardnerella vaginalis
Subsystem of 2702.514 (emmamglass/bacterialvaginosis_interactions), a genome-scale metabolic model of Gardnerella vaginalis. It holds 6 reactions and 5 genes.
The model file names no subsystems; reactions are grouped by the subsystem or pathway that their identifiers have in BiGG, VMH, KEGG or MetaCyc, so a group may be only a fragment of its pathway.
Identifiers like gvg:HMPREF0421_20441 are KEGG genes, often of other species, which seem to stand in for this genome's matching genes.

1. 6-Methylthiopurine 5'-Monophosphate Ribonucleotide:Diphosphate Phospho-D-Ribosyltransferase, EC 2.4.2.8
   6-Methylmercaptopurine + PRPP <=> 6-Methylthioinosine-5'-monophosphate + PPi + H+  (cytosol)
   Genes: gvg:HMPREF0421_20441

2. 6-Thioinosine 5'-Monophosphate:Diphosphate Phospho-D-Ribosyltransferase, EC 2.4.2.8
   Mercaptopurine + PRPP <=> 6-Thioinosine 5'-monophosphate + PPi + H+  (cytosol)
   Genes: gvg:HMPREF0421_20441

3. 6-thioinosine 5'-monophosphate:NAD+ oxidoreductase, EC 1.1.1.205
   H2O + NAD + 6-Thioinosine 5'-monophosphate <=> 6-Thioxanthine 5'-monophosphate + NADH + H+  (cytosol)
   Genes: gvh:HMPREF9231_0768 or gvg:HMPREF0421_20943

4. 6-Thioxanthine 5'-Monophosphate:L-Glutamine Amido-Ligase (Amp-Forming), EC 6.3.5.2
   6-Thioxanthine 5'-monophosphate + H2O + ATP + L-Glutamine <=> 6-Thioguanosine monophosphate + PPi + AMP + L-Glutamate + 3 H+  (cytosol)
   Genes: gvh:HMPREF9231_0973

5. 6-Thioguanosine Monophosphate:Diphosphate Phospho-D-Ribosyltransferase, EC 2.4.2.8
   Thioguanine + PRPP <=> 6-Thioguanosine monophosphate + PPi + H+  (cytosol)
   Genes: gvg:HMPREF0421_20441

6. 5-fluorouridine:phosphate alpha-D-ribosyltransferase, EC 2.4.2.3
   5-FU + Ribose 1-phosphate => 5-Fluorouridine + Phosphate  (cytosol)
   Genes: psyt:DSAG12_03462